One subsystem of AGORA2 Campylobacter coli 7 1, a genome-scale metabolic model of Campylobacter coli 7 1, version 2.01: 9 reactions and 14 genes.

- 5-amino-1-(5-phospho-D-ribosyl)imidazole + H2O => 4-Amino-5-hydroxymethyl-2-methylpyrimidine + glycolaldehyde + 0.5 O2 + phosphate in the cytosol. 4-amino-5-hydroxymethyl-2-methylpyrimidine synthetase, encoded by CCO4_RS03050.
- 4-Amino-5-hydroxymethyl-2-methylpyrimidine + ATP => 4-Amino-2-methyl-5-phosphomethylpyrimidine + ADP + H+ in the cytosol. hydroxymethylpyrimidine kinase (ATP) (EC 2.7.1.49), encoded by CCO4_RS03260.
- 4-Amino-2-methyl-5-phosphomethylpyrimidine + ATP => 2-Methyl-4-amino-5-hydroxymethylpyrimidine diphosphate + ADP in the cytosol. phosphomethylpyrimidine kinase (EC 2.7.4.7), encoded by 887281.3.938_18.peg.
- 2-Methyl-4-amino-5-hydroxymethylpyrimidine diphosphate + 4-Methyl-5-(2-phosphoethyl)-thiazole + H+ => Diphosphate + Thiamin monophosphate in the cytosol. thiamine-phosphate diphosphorylase (EC 2.5.1.3), encoded by CCO4_RS03255.
- ATP + Thiamin monophosphate => ADP + Thiamine diphosphate in the cytosol. thiamine-phosphate kinase (EC 2.7.4.16), encoded by WP_002812112.1 or CCO4_RS07555.
- 2-Methyl-4-amino-5-hydroxymethylpyrimidine diphosphate + 4-Methyl-5-[2-(phosphonooxy)ethyl]-1,3-thiazole-2-carboxylate + 2 H+ <=> CO2 + Diphosphate + Thiamin monophosphate in the cytosol. Thiamine-phosphate diphosphorylase, encoded by 887281.3.1212_5.peg or 887281.3.939_5.peg.
- 5-amino-1-(5-phospho-D-ribosyl)imidazole + S-Adenosyl-L-methionine => 4-Amino-2-methyl-5-phosphomethylpyrimidine + carbon monoxide + 5-Deoxyadenosine + Formate + 2 H+ + L-methionine in the cytosol. 4-amino-2-methyl-5-phosphomethylpyrimidine synthetase, encoded by 887281.3.981_16.peg.
- 1-deoxy-D-xylulose 5-phosphate + Iminoglycine + Thiocarboxy-[ThiS protein] <=> 2-[(2R,5Z)-2-Carboxy-4-methylthiazol-5(2H)-ylidene]ethyl phosphate + 2 H2O + H+ + [ThiS protein] in the cytosol. Thiazole synthase, encoded by 887281.3.1214.peg.
- ATP + L-cysteine + 1-deoxy-D-xylulose 5-phosphate + L-tyrosine => 4-Hydroxy-benzyl alcohol + 4-Methyl-5-(2-phosphoethyl)-thiazole + L-alanine + AMP + CO2 + H2O + H+ + Diphosphate in the cytosol. thiazole phosphate synthesis, encoded by unknown gene and CCO4_RS03890 and CCO4_RS01885 and unknown gene and CCO4_RS01895 and CCO4_RS01890.

Subsystem: Thiamine metabolism